Amino sugar and nucleotide sugar metabolism in an organism or community that the file does not name
Subsystem of allComparisonData (diCenzo-GC/Tn-Core), a genome-scale metabolic model of an organism or community that the file does not name. It holds 5 reactions and 5 genes.
The model file names no subsystems; reactions are grouped by the subsystem or pathway that their identifiers have in BiGG, VMH, KEGG or MetaCyc, so a group may be only a fragment of its pathway.

1. Acetyl-CoA:D-glucosamine-1-phosphate N-acetyltransferase, EC 2.3.1.157
   D-Glucosamine1-phosphate + Acetyl-CoA → H+ + CoA + N-Acetyl-D-glucosamine1-phosphate  (cytosol)
   Genes: smc00232 and smc00232
   Note: PROTEIN_ASSOCIATION:(glmU and glmU);KEGG_RID:R05332;PROTEIN_CLASS:2.3.1.4

2. UTP:N-acetyl-alpha-D-glucosamine-1-phosphate uridylyltransferase, EC 2.7.7.23
   N-Acetyl-D-glucosamine1-phosphate + UTP ⇌ PPi + UDP-N-acetylglucosamine  (cytosol)
   Genes: smc00232 and smc00232
   Note: PROTEIN_ASSOCIATION:(glmU and glmU);KEGG_RID:R00416;PROTEIN_CLASS:2.7.7.23

3. Phosphoenolpyruvate:UDP-N-acetyl-D-glucosamine, EC 2.5.1.7
   UDP-N-acetylglucosamine + Phosphoenolpyruvate → H+ + Phosphate + UDP-N-acetylglucosamine enolpyruvate  (cytosol)
   Genes: smc02305
   Note: PROTEIN_ASSOCIATION:murA;KEGG_RID:R00660;PROTEIN_CLASS:2.5.1.7

4. UDP-N-acetylmuramate:NADP+ oxidoreductase, EC 1.1.1.158, 1.3.1.98
   NADP + UDP-MurNAc ⇌ H+ + NADPH + UDP-N-acetylglucosamine enolpyruvate  (cytosol)
   Genes: smc01868
   Note: PROTEIN_ASSOCIATION:murB;KEGG_RID:R03192;PROTEIN_CLASS:1.1.1.158

5. D-Glucosamine 1-phosphate 1,6-phosphomutase, EC 5.4.2.10
   D-Glucosamine1-phosphate ⇌ D-Glucosamine phosphate  (cytosol)
   Genes: smb21081 or smc00637
   Note: PROTEIN_ASSOCIATION:(manB or glmM);KEGG_RID:R02060;PROTEIN_CLASS:5.4.2.2